Nitrogen metabolism - Clostridioides difficile CD196
KEGG pathway cdc00910
Organism: Clostridioides difficile CD196 (Prokaryotes > Bacteria > Clostridia > Clostridioides)
Derived from the reference map by orthology, which does not show that the pathway is active here.
Class: Metabolism > Energy metabolism

Reactions:
* Nitrite => Ammonia. Ammonia + 2 H2O + 6 Oxidized ferredoxin <=> Nitrite + 6 Reduced ferredoxin + 6 H+ (R00790, EC 1.7.7.1). Catalysed by ferredoxin-nitrite reductase: CD196_2276.
* Ammonia => L-Glutamine. ATP + L-Glutamate + Ammonia <=> ADP + Orthophosphate + L-Glutamine (R00253, EC 6.3.1.2). Catalysed by glutamine synthetase: glnA (CD196_1207).
* L-Glutamate <=> Ammonia. L-Glutamate + NAD+ + H2O <=> 2-Oxoglutarate + Ammonia + NADH + H+ (R00243, EC 1.4.1.2). Catalysed by glutamate dehydrogenase: gluD (CD196_0193).
* L-Glutamate <=> Ammonia. L-Glutamate + NADP+ + H2O <=> 2-Oxoglutarate + Ammonia + NADPH + H+ (R00248, EC 1.4.1.13). Catalysed by glutamate synthase (NADPH) small chain: aspB (CD196_1409).
* L-Glutamine => L-Glutamate. 2 L-Glutamate + NADP+ <=> L-Glutamine + 2-Oxoglutarate + NADPH + H+ (R00114, EC 1.4.1.13). Catalysed by glutamate synthase (NADPH) small chain: aspB.
* CO2 => HCO3-. HCO3- + H+ <=> CO2 + H2O (R10092, EC 4.2.1.1). Catalysed by carbonic anhydrase: CD196_2077.
* Hydroxylamine => Ammonia. Ammonia + NAD+ + H2O <=> Hydroxylamine + NADH + H+ (R00143, EC 1.7.99.1). Catalysed by hydroxylamine reductase: hcp (CD196_2031).
* 2-Nitropropane => Nitrite. Ethylnitronate + Oxygen + Reduced FMN <=> Acetaldehyde + Nitrite + FMN + H2O (R00025, EC 1.13.12.16). Catalysed by nitronate monooxygenase: CD196_1984.
* Nitrile => Ammonia. Nitrile + 2 H2O <=> Carboxylate + Ammonia (R00540, EC 3.5.5.1). Catalysed by nitrilase: CD196_2686.
